# Degradation of aromatic compounds - Helicobacter pylori HUP-B14
KEGG pathway hcn01220
Organism: Helicobacter pylori HUP-B14 (Prokaryotes > Bacteria > Campylobacterota > Helicobacter)
The steps and any description are KEGG's general ones. This genome's genes are matched to them by orthology.
Class: Pathway map

Reactions
  2-Hydroxymuconate <=> gamma-Oxalocrotonate (R03966, EC 5.3.2.6). Catalysed by 4-oxalocrotonate tautomerase: HPB14_04495.
  2-Hydroxy-5-methyl-cis,cis-muconate <=> 2-Oxo-5-methyl-cis-muconate (R05389, EC 5.3.2.6). Catalysed by 4-oxalocrotonate tautomerase: HPB14_04495.
  Phenol => 4-Hydroxybenzoate. 4-Hydroxybenzoate <=> Phenol + CO2 (R01238, EC 4.1.1.61). Catalysed by flavin prenyltransferase: HPB14_07095.
